Organism: Saccharomyces cerevisiae
Category: Metabolite Pathway / Metabolic

Description:
The biosynthesis of cardiolipin (CL) begins in the endoplasmic reticulum. Glycerone phosphate interacts with an NADPH resulting in the release of NADP and glycerol 3-phosphate. Glycerol 3-phosphate reacts with glycerol-3-phosphate O-acyltransferase resulting in the release of 1-acyl-sn-glycerol 3-phosphate (lysophosphatidic acid or LysoPA). The resulting compound reacts with an acyl-CoA via lysophosphatidate acyltransferase, resulting in the release of a phosphatidic acid (PA or 1,2-diacyl-sn-glycerol 3-phosphate). Phosphatidic acid is transported to the mitochondrial outer membrane. Once in, it gets transported into the mitochondrial inner membrane. The phosphatidic acid reacts with cytidine triphosphate through a phosphatidate cytidyltransferase resulting in the release of a CDP-diacylglycerol (CDP-DG). The resulting compound reacts with a glycerol 3-phosphate through a CDP-diacylglycerol-glycerol-3-phosphate 3-phosphatidyltransferase resulting in the release of cytidine monophosphate and phosphatidylglycerophosphate (PGP). PGP reacts with phosphatidylglycerophosphatase GEP4 resulting in the release of phosphatidylglycerol (PG). PG reacts with a CDP-DG through a cardiolipin synthase resulting in the release of CL and cytidine monophosphate. Cardiolipin remodelling begins with the removal of an acyl chain to form 1-monolysocardiolipin (1-MLCL) via the lipase Cld1p. This is followed by the enzyme Taz1p transferring an acyl chain from a phospholipid (e.g. phosphatidylcholine) to reform cardiolipin.

Reactions and transport:
1. Hydrogen Ion + Glycerone phosphate + NADPH => NADP + Glycerol 3-phosphate
2. (2E)-Hexadecenoyl-CoA + Glycerol 3-phosphate => Coenzyme A + 1-palmitoylglycerol 3-phosphate; catalyst: Glycerol-3-phosphate O-acyltransferase (GPT2, SCT1)
3. Palmityl-CoA + 1-palmitoylglycerol 3-phosphate => Coenzyme A + PA(10:0/15:1(9Z)); catalyst: oleoyl-CoA: lysophosphatidate acyltransferase (LOA1, ALE1, TGL4, SLC1, TGL5)
4. Transport: PA(10:0/15:1(9Z)) [Endoplasmic Reticulum] => PA(10:0/15:1(9Z)) [Mitochondrial Outer Membrane]; transporter: ERMES COMPLEX (MMM1, MDM12, MDM10, MDM34)
5. Transport: PA(10:0/15:1(9Z)) [Mitochondrial Outer Membrane] => PA(10:0/15:1(9Z)) [Inner Membrane]; transporter: Ups1/Mdm35p heterodimer (UPS1, MDM35)
6. Cytidine triphosphate + PA(10:0/15:1(9Z)) + Hydrogen Ion => Pyrophosphate + CDP-DG(10:0/15:1(9Z)); catalyst: Phosphatidate cytidylyltransferase (CDS1, TAM41); EC 2.7.7.41
7. Glycerol 3-phosphate + CDP-DG(10:0/15:1(9Z)) => Cytidine monophosphate + PGP(16:0/16:0) + Hydrogen Ion; catalyst: CDP-diacylglycerol--glycerol-3-phosphate 3-phosphatidyltransferase (PGS1); EC 2.7.8.5
8. Water + PGP(16:0/16:0) => PG(16:0/16:0) + Phosphate; catalyst: Phosphatidylglycerophosphatase GEP4, mitochondrial (GEP4); EC 3.1.3.27
9. PG(16:0/16:0) + CDP-DG(18:0/25:0) => Cytidine monophosphate + Hydrogen Ion + CL(10:0/15:1(9Z)/18:0/25:0); catalyst: Cardiolipin synthase (CMP-forming) (CRD1); EC 2.7.8.41
10. CL(10:0/15:1(9Z)/18:0/25:0) => CL(10:0/15:1(9Z)/18:0/25:0) (the change is not specified)
11. CL(10:0/15:1(9Z)/18:0/25:0) => 1-MLCL(0:0/10:0/15:1(9Z)/18:0); catalyst: lipase Cldp1 (CENPK1137D_3078)
12. 1-MLCL(0:0/10:0/15:1(9Z)/18:0) => 2-MLCL(10:0/15:1(9Z)/18:0/0:0)
13. 2-MLCL(10:0/15:1(9Z)/18:0/0:0) => 2-MLCL(10:0/15:1(9Z)/18:0/0:0) (the change is not specified)
14. 2-MLCL(10:0/15:1(9Z)/18:0/0:0) => CL(10:0/15:1(9Z)/18:0/25:0); catalyst: transacylase Taz1p (CENPK1137D_1833)

Proteins:
Glycerol-3-phosphate O-acyltransferase 2 (GPT2, P36148); Glycerol-3-phosphate O-acyltransferase 1 (SCT1, P32784); acyl-CoA:lyso-phospholipid acyltransferase (ALE1, Q08548); Probable 1-acyl-sn-glycerol-3-phosphate acyltransferase (SLC1, P33333); Lipase 4 (TGL4, P36165); Lysophosphatidic acid:oleoyl-CoA acyltransferase 1 (LOA1, Q06508); Lipase 5 (TGL5, Q12043); CDP-diacylglycerol--glycerol-3-phosphate 3-phosphatidyltransferase (PGS1, P25578); Phosphatidate cytidylyltransferase, mitochondrial (TAM41, P53230); Phosphatidylglycerophosphatase GEP4, mitochondrial (GEP4, P38812); Protein UPS1, mitochondrial (UPS1, Q05776); Mitochondrial distribution and morphology protein 34 (MDM34, P53083); Phosphatidate cytidylyltransferase (CDS1, P38221); Mitochondrial distribution and morphology protein 35 (MDM35, O60200); Maintenance of mitochondrial morphology protein 1 (MMM1, P41800); Mitochondrial distribution and morphology protein 10 (MDM10, P18409); Mitochondrial distribution and morphology protein 12 (MDM12, Q92328); Cardiolipin synthase (CMP-forming) (CRD1, Q07560); lipase Cldp1 (CENPK1137D_3078, N1P9W4); transacylase Taz1p (CENPK1137D_1833, N1NWI7)

Metabolites:
(2E)-Hexadecenoyl-CoA; 1-MLCL(0:0/10:0/15:1(9Z)/18:0); 1-palmitoylglycerol 3-phosphate; 2-MLCL(10:0/15:1(9Z)/18:0/0:0); CDP-DG(10:0/15:1(9Z)); CDP-DG(18:0/25:0); CL(10:0/15:1(9Z)/18:0/25:0); Coenzyme A; Cytidine monophosphate; Cytidine triphosphate; Glycerol 3-phosphate; Glycerone phosphate; Hydrogen Ion; NADP; NADPH; PA(10:0/15:1(9Z)); PG(16:0/16:0); PGP(16:0/16:0); Palmityl-CoA; Phosphate; Pyrophosphate; Water

References:
PMID 8196651, PMID 7961476, PMID 15210723, PMID 7476212, PMID 8789261, PMID 9169874, PMID 11544256, PMID 8196765, PMID 24374639, PMID 7608137, PMID 1332308, PMID 8972579, PMID 8203164

Pathway: Cardiolipin Biosynthesis CL(10:0/15:1(9Z)/18:0/25:0) (SMP0004295, PW005093)